KBase model GCF_000025885.1: Starch and sucrose metabolism
Organism: Aminobacterium colombiense DSM 12261
6 reactions and 4 genes.
The model file names no subsystems; reactions are grouped by the subsystem or pathway that their identifiers have in BiGG, VMH, KEGG or MetaCyc, so a group may be only a fragment of its pathway.

- Maltose ⇌ TRHL in the cytosol. Maltose alpha-D-glucosylmutase (EC 5.4.99.16), encoded by AMICO_RS01205.
- Maltose + Amylotriose ⇌ D-Glucose + Maltotetraose in the cytosol. Amylomaltase (maltotriose) (EC 2.4.1.25, 2.4.1.8, 3.2.1.20), encoded by malQ [AMICO_RS01140].
- Maltose + Maltotetraose ⇌ D-Glucose + Maltopentaose in the cytosol. Amylomaltase (maltotetraose) (EC 2.4.1.25, 2.4.1.8, 3.2.1.20), encoded by malQ [AMICO_RS01140].
- Maltose + Maltopentaose ⇌ D-Glucose + Maltohexaose in the cytosol. Amylomaltase (maltopentaose) (EC 2.4.1.25, 2.4.1.8, 3.2.1.20), encoded by malQ [AMICO_RS01140].
- D-Glucose + D-glucose-6-phosphate → H2O + Trehalose 6-phosphate in the cytosol. alpha,alpha-Trehalose-6-phosphate phosphoglucohydrolase (EC 3.2.1.122, 3.2.1.93), no gene assigned.
- H2O + Trehalose 6-phosphate → Phosphate + TRHL in the cytosol. Trehalose-6-phosphate phosphohydrolase (EC 3.1.3.12), encoded by otsB [AMICO_RS06335] and AMICO_RS06330.